thiazole component of thiamine diphosphate biosynthesis I in Ectocarpus
Subsystem of phaeogem Ectocarpus sp3 FEMALE, a genome-scale metabolic model of Ectocarpus. It holds 3 reactions and 31 genes.

reaction | equation | compartment | EC | gene rule | PMID
1-Deoxy-D-xylulose-5-phosphate pyruvate-lyase (carboxylating) | H+ + pyruvate + D-glyceraldehyde 3-phosphate => 1-deoxy-D-xylulose 5-phosphate + CO2 | cytosol | - | (Ecto_sp3_F_contig16885_4558_1) or (Ecto_sp3_F_contig1441_3198_1) or (Ecto_sp3_F_contig1972_5811_1) | -
thiazole synthase | 1-deoxy-D-xylulose 5-phosphate + 2-iminoacetate + a thiocarboxylated-[ThiS sulfur-carrier protein] => 2-[(2R,5Z)-2-carboxy-4-methylthiazol-5(2H)-ylidene]ethyl phosphate + 2 H2O + a [ThiS sulfur-carrier protein] | cytosol | - | (predicted_D_herbacea_M_contig1204_1540_1_vs_Ecto-sp3_F_contig3) or (predicted_S_latissima_F_contig4550_12020_1_vs_Ecto-sp3_F_contig3) or (predicted_F_serratus_M_contig5185_15183_1_vs_Ecto-sp3_F_contig3) or (predicted_S_polyschides_M_contig156_4376_1_vs_Ecto-sp3_F_contig3) or (predicted_Ecto_sp1_M_contig7131_15392_1_vs_Ecto-sp3_F_contig3) or (predicted_H_paniculata_contig78701_15892_1_vs_Ecto-sp3_F_contig3) or (predicted_S_polyschides_M_contig8678_18424_1_vs_Ecto-sp3_F_contig3) or (predicted_S_firma_M_contig12778_2288_1_vs_Ecto-sp3_F_contig3) or (predicted_F_distichus_contig299_9797_1_vs_Ecto-sp3_F_contig3) or (predicted_Ecto_sp5_F_contig8153_15544_1_vs_Ecto-sp3_F_contig3) or (predicted_E_crouaniorum_2c_M_contig251_7723_1_vs_Ecto-sp3_F_contig3) or (predicted_A_nodosum_M_contig2489_44_1_vs_Ecto-sp3_F_contig3) or (predicted_C_linearis_contig159_3536_1_vs_Ecto-sp3_F_contig3) or (predicted_H_elongata_contig210876_6109_1_vs_Ecto-sp3_F_contig3) or (predicted_E_siliculosus_1a_M_contig214_6674_1_vs_Ecto-sp3_F_contig3) or (predicted_L_elsbetiae_contig10_10_1_vs_Ecto-sp3_F_contig3) or (predicted_D_dudresnayi_contig2450_10967_1_vs_Ecto-sp3_F_contig3) or (predicted_S_dermatodea_contig70868_15294_1_vs_Ecto-sp3_F_contig3) or (predicted_S_polyschides_M_contig49777_13962_1_vs_Ecto-sp3_F_contig3) or (predicted_C_linearis_contig152_3444_1_vs_Ecto-sp3_F_contig3) or (predicted_S_latissima_F_contig3953_11042_1_vs_Ecto-sp3_F_contig3) or (predicted_Ecto_sp2_M_contig4010_9949_1_vs_Ecto-sp3_F_contig3) | -
cysteine:[ThiI sulfur-carrier protein]-L-cysteine sulfurtransferase desulfurase | L-cysteine + a [ThiI sulfur-carrier protein]-L-cysteine => L-alanine + a [ThiI sulfur-carrier protein]-S-sulfanyl-L-cysteine | cytosol | - | (Ecto_sp3_F_contig653_14586_1) or (Ecto_sp3_F_contig175_4837_1) or (Ecto_sp3_F_contig55294_13281_1) or (Ecto_sp3_F_contig5648_13468_1) or (Ecto_sp3_F_contig175_4837_1 and Ecto_sp3_F_contig55294_13281_1) or (Ecto_sp3_F_contig5593_13384_1) or (Ecto_sp3_F_contig3300_9498_1) | -